One subsystem of 1392476.3 (emmamglass/PATHGENN), a genome-scale metabolic model of Staphylococcus aureus subsp. aureus 6850: 11 reactions and 15 genes.
The model file names no subsystems; reactions are grouped by the subsystem or pathway that their identifiers have in BiGG, VMH, KEGG or MetaCyc, so a group may be only a fragment of its pathway.
The model names genes by KEGG entries, such as cad:Curi_c14420. These are probably homologs, not this organism's own genes.

1. Acetyl-L,L-diaminopimelate aminotransferase, EC 2.6.1.-
   N-acetyl-LL-2,6-diaminopimelate + 2-Oxoglutarate ⇌ L-2-Acetamido-6-oxopimelate + L-Glutamate  (cytosol)
   Genes: sue:SAOV_0996c

2. 2-Aminoadipic Aminotransferase, EC 2.6.1.39
   2-Oxoglutarate + L-2-Aminoadipate ⇌ 2-Oxoadipate + L-Glutamate  (cytosol)
   Genes: cad:Curi_c14420 or cazo:G3A45_01270

3. Acetyl-CoA:L-2,3,4,5-tetrahydrodipicolinate N2-acetyltransferase, EC 2.3.1.89
   tetrahydrodipicolinate + H2O + Acetyl-CoA ⇌ L-2-Acetamido-6-oxopimelate + CoA  (cytosol)
   Genes: saue:RSAU_001276

4. N-Succinyl-LL-2,6-diaminoheptanedioate amidohydrolase, EC 3.5.1.18
   N-Succinyl-L-2,6-diaminopimelate + H2O ⇌ Succinate + LL-2,6-Diaminopimelate  (cytosol)
   Genes: lpak:GDS87_09875 or saue:RSAU_001608 or saue:RSAU_001839

5. N6-Acetyl-LL-2,6-diaminoheptanedioate amidohydrolase, EC 3.5.1.47
   N-acetyl-LL-2,6-diaminopimelate + H2O ⇌ LL-2,6-Diaminopimelate + Acetate  (cytosol)
   Genes: roc:HF520_15070

6. LL-2,6-Diaminoheptanedioate 2-epimerase, EC 5.1.1.7
   LL-2,6-Diaminopimelate ⇌ meso-2,6-Diaminopimelate  (cytosol)

7. DAP-decarboxylase, EC 4.1.1.20
   meso-2,6-Diaminopimelate + H+ → CO2 + L-Lysine  (cytosol)
   Genes: mdn:JT25_023180 or saue:RSAU_001279

8. Udp-N-Acetylmuramoyl-L-Alanyl-D-Glutamate:(L)-Meso-2,6-Diaminoheptanedioate Gamma-Ligase (Adp-Forming), EC 6.3.2.13
   ATP + meso-2,6-Diaminopimelate + UDP-N-acetylmuramoyl-L-alanyl-D-glutamate → UDP-N-acetylmuramoyl-L-alanyl-D-gamma-glutamyl-meso-2-6-diaminopimelate + ADP + Phosphate + H+  (cytosol)

9. UDP-N-acetylmuramoyl-L-alanyl-D-glutamyl-meso-2,6-diaminopimeloyl-D-alanyl-D-alanine synthetase, EC 6.3.2.10, 6.3.2.15
   Ala-Ala + UDP-N-acetylmuramoyl-L-alanyl-D-gamma-glutamyl-meso-2-6-diaminopimelate + ATP ⇌ UDP-N-acetylmuramoyl-L-alanyl-D-glutamyl-6-carboxy-L-lysyl-D-alanyl- D-alanine + ADP + Phosphate + H+  (cytosol)
   Genes: halk:CUU95_12670 or slac:SKTS_14590 or hmo:HM1_1592 or saue:RSAU_001921

10. (S)-2,3,4,5-tetrahydropyridine-2,6-dicarboxylate:NAD(P)+ oxidoreductase, EC 1.3.1.26
   NAD + tetrahydrodipicolinate ⇌ Dihydrodipicolinate + NADH + H+  (cytosol)
   Genes: suj:SAA6159_01262

11. (S)-2,3,4,5-tetrahydropyridine-2,6-dicarboxylate:NAD(P)+ oxidoreductase, EC 1.3.1.26
   NADP + tetrahydrodipicolinate ⇌ NADPH + H+ + Dihydrodipicolinate  (cytosol)
   Genes: suj:SAA6159_01262

Genes: halk:CUU95_12670, slac:SKTS_14590, hmo:HM1_1592, saue:RSAU_001921, sue:SAOV_0996c, lpak:GDS87_09875, saue:RSAU_001608, saue:RSAU_001839, roc:HF520_15070, cad:Curi_c14420, cazo:G3A45_01270, saue:RSAU_001276, mdn:JT25_023180, saue:RSAU_001279, suj:SAA6159_01262

Subsystem: Lysine biosynthesis